Citrate cycle (TCA cycle) in Corynebacterium atypicum
Subsystem of KBase model GCF_000732945.1, a genome-scale metabolic model of Corynebacterium atypicum. It holds 7 reactions and 5 genes.
The model file names no subsystems; reactions are grouped by the subsystem or pathway that their identifiers have in BiGG, VMH, KEGG or MetaCyc, so a group may be only a fragment of its pathway.

- NAD + L-Malate <=> NADH + Oxaloacetate + H+ in the cytosol. (S)-malate:NAD+ oxidoreductase (EC 1.1.1.299, 1.1.1.37), encoded by CATYP_RS07985.
- H2O + Acetyl-CoA + Oxaloacetate => CoA + H+ + Citrate in the cytosol. acetyl-CoA:oxaloacetate C-acetyltransferase (thioester-hydrolysing) (EC 2.3.3.1, 2.3.3.16, 2.3.3.3), encoded by CATYP_RS03110.
- Citrate <=> H2O + cis-Aconitate in the cytosol. citrate hydro-lyase (cis-aconitate-forming) (EC 4.2.1.3, 4.2.1.4), encoded by CATYP_RS05025.
- Isocitrate <=> H2O + cis-Aconitate in the cytosol. isocitrate hydro-lyase (cis-aconitate-forming) (EC 4.2.1.3), encoded by CATYP_RS05025.
- L-Malate <=> H2O + Fumarate in the cytosol. (S)-malate hydro-lyase (fumarate-forming) (EC 4.2.1.2), encoded by CATYP_RS03635.
- NADP + Isocitrate <=> NADPH + H+ + Oxalosuccinate in the cytosol. Isocitrate:NADP+ oxidoreductase (decarboxylating) (EC 1.1.1.42), encoded by CATYP_RS02445.
- H+ + Oxalosuccinate => CO2 + 2-Oxoglutarate in the cytosol. oxalosuccinate carboxy-lyase (2-oxoglutarate-forming) (EC 1.1.1.42, 4.1.1.-), encoded by CATYP_RS02445.

Genes: CATYP_RS02445, CATYP_RS07985, CATYP_RS03635, CATYP_RS05025, CATYP_RS03110